28131.19 (emmamglass/ProbioticsAndWomensHealth): Selenocompound metabolism
Organism: Prevotella intermedia
5 reactions and 14 genes.
The model file names no subsystems; reactions are grouped by the subsystem or pathway that their identifiers have in BiGG, VMH, KEGG or MetaCyc, so a group may be only a fragment of its pathway.
Gene identifiers with a prefix, such as swp:swp_1589, appear to be sequence matches in KEGG and can belong to other species.

- Selenate + ATP ⇌ Adenylylselenate + PPi in the cytosol. ATP:selenate adenylyltransferase (EC 2.7.7.4), encoded by swp:swp_1589 or alus:STSP2_00020 or aol:S58_11700 or nwi:Nwi_2764 or nde:NIDE0411 or psv:PVLB_04345 or fte:Fluta_3921.
- Selenite + 3 NADPH + 4 H+ ⇌ Selenide + 3 H2O + 3 NADP in the cytosol. Hydrogen selenide:NADP+ oxidoreductase (EC 1.8.1.-, 1.8.1.9), encoded by pit:PIN17_0291 or tfa:BW733_11380 or taci:TDSAC_0959 or tsm:ASU32_13775 or bge:BC1002_4916.
- Methylselenic acid + 2 NADPH + 3 H+ ⇌ Methaneselenol + 2 H2O + 2 NADP in the cytosol. methaneselenol:NADP+ oxidoreductase (EC 1.8.1.9), encoded by pit:PIN17_0291 or tfa:BW733_11380 or taci:TDSAC_0959 or tsm:ASU32_13775 or bge:BC1002_4916.
- Selenocystathionine + H2O ⇌ NH3 + Pyruvate + Selenohomocysteine in the cytosol. Selenocystathionine L-homocysteine-lyase (deaminating) (EC 4.4.1.8), encoded by pit:PIN17_A0842.
- 5-Methyltetrahydropteroyltri-L-glutamate + Selenohomocysteine ⇌ Tetrahydropteroyltri-L-glutamate + Selenomethionine in the cytosol. 5-methyltetrahydropteroyltri-L-glutamate:L-selenohomocysteine Se-methyltransferase (EC 2.1.1.13, 2.1.1.14), encoded by daa:AKL17_2636.

Genes: daa:AKL17_2636, swp:swp_1589, alus:STSP2_00020, aol:S58_11700, nwi:Nwi_2764, nde:NIDE0411, psv:PVLB_04345, fte:Fluta_3921, pit:PIN17_0291, tfa:BW733_11380, taci:TDSAC_0959, tsm:ASU32_13775, bge:BC1002_4916, pit:PIN17_A0842